L-histidine degradation II in Bacteroides xylanisolvens
Subsystem of Generated by homology with MetaCyc database (JunGeng/Microbiota-D3), a genome-scale metabolic model of Bacteroides xylanisolvens. It holds 3 reactions and 3 genes.

- L-histidine => ammonium + urocanate in the system. histidase (EC 4.3.1.3), encoded by WP_141408514.1.
- urocanate + H2O => 4-imidazolone-5-propanoate in the system. urocanase (EC 4.2.1.49), encoded by WP_141408517.1.
- 4-imidazolone-5-propanoate + H2O => N-formimino-L-glutamate in the system. imidazolone-5-propionate hydrolase;imidazole propionase;imidazolonepropionase (EC 3.5.2.7), encoded by WP_141408515.1. PMID 16990261.